A KEGG organism pathway
Organism: Synechococcus sp. JA-2-3B'a(2-13) (Prokaryotes > Bacteria > Cyanobacteriota > Synechococcus)
Projected from a reference pathway through KEGG orthologs, so not all of it need apply to this organism.

## Reactions
- Acetyl phosphate <=> Acetate. ATP + Acetate <=> ADP + Acetyl phosphate (R00315, EC 2.7.2.1). Catalysed by acetate kinase: ackA (CYB_1384).
- Taurine => 5-L-Glutamyl-taurine. (5-L-Glutamyl)-peptide + Taurine <=> Peptide + 5-L-Glutamyl-taurine (R01687, EC 2.3.2.2). Catalysed by gamma-glutamyltranspeptidase / glutathione hydrolase: ggt (CYB_2091).
- L-Alanine <=> Pyruvate. L-Alanine + NAD+ + H2O <=> Pyruvate + Ammonia + NADH + H+ (R00396, EC 1.4.1.1). Catalysed by alanine dehydrogenase: ald (CYB_1358).

Name of this pathway: Taurine and hypotaurine metabolism - Synechococcus sp. JA-2-3B'a(2-13)
KEGG pathway cyb00430
Class: Metabolism > Metabolism of other amino acids
